Thiamine metabolism in Capnocytophaga cynodegmi
Subsystem of 28189.7 (emmamglass/PATHGENN), a genome-scale metabolic model of Capnocytophaga cynodegmi. It holds 8 reactions and 9 genes.
The model file names no subsystems; reactions are grouped by the subsystem or pathway that their identifiers have in BiGG, VMH, KEGG or MetaCyc, so a group may be only a fragment of its pathway.
The model names genes by KEGG entries, such as lsu:A6B45_02350. These are probably homologs, not this organism's own genes.

reaction | equation | compartment | EC | gene rule | PMID
rxn28046_c: Hydroxymethylpyrimidine Kinase (Phosphorylating) | Toxopyrimidine + ATP <=> ADP + H+ + 4-Amino-5-phosphomethyl-2-methylpyrimidine | cytosol | 2.7.1.49 | lsu:A6B45_02350 or pje:CRM71_07580 | -
rxn28109_c: Hydroxymethylpyrimidine Phosphokinase | 4-Amino-5-phosphomethyl-2-methylpyrimidine + ATP <=> 4-Amino-2-methyl-5-diphosphomethylpyrimidine + ADP | cytosol | 2.7.4.7 | lsu:A6B45_02350 or pje:CRM71_07580 | -
rxn02305_c: 2-Methyl-4-Amino-5-Hydroxymethylpyrimidine-Diphosphate:4-Methyl-5-(2-Phosphoethyl)-Thiazole 2-Methyl-4-Aminopyridine-5-Methenyltransferase | 4-Methyl-5--2-phosphoethyl-thiazole + 4-Amino-2-methyl-5-diphosphomethylpyrimidine + H+ => PPi + Thiamine phosphate | cytosol | 2.5.1.3 | - | -
rxn33098_c: Rxnqt-4191.D | Thiamine phosphate + H2O => Thiamin + Phosphate + H+ | cytosol | 3.1.3.-, 3.1.3.100, 3.1.3.2 | ccyn:CGC48_08325 or psuu:Psuf_007680 or ccyn:CGC48_05655 or apr:Apre_0668 | -
rxn31790_c: Thiamin Diphosphate Phosphohydrolase | H2O + TPP <=> Phosphate + H+ + Thiamine phosphate | cytosol | 3.6.1.15 | ccyn:CGC48_08325 or psuu:Psuf_007680 or apr:Apre_0668 | -
rxn38718_c: ATP:thiamin-phosphate phosphotransferase | ATP + Thiamine phosphate => ADP + TPP | cytosol | 2.7.4.16 | ccyn:CGC48_05320 | -
rxn27845_c: 1-Deoxy-D-Xylulose-5-Phosphate Synthase | Pyruvate + H+ + Glyceraldehyde3-phosphate => 1-deoxy-D-xylulose5-phosphate + CO2 | cytosol | 2.2.1.7 | ccyn:CGC48_06350 | -
rxn07295_c: glycine oxidase | Glycine => Iminoglycine + 2 H+ | cytosol | 1.4.3.19 | ccyn:CGC48_06385 | -

Genes: ccyn:CGC48_08325, psuu:Psuf_007680, ccyn:CGC48_05655, apr:Apre_0668, lsu:A6B45_02350, pje:CRM71_07580, ccyn:CGC48_06350, ccyn:CGC48_06385, ccyn:CGC48_05320